Calvin-Benson-Bassham cycle in an organism or community that the file does not name
Subsystem of GCF_000203855.3_ASM20385v3_genomic (zimmmermann-kogadeeva-group/GEMsembler), a genome-scale metabolic model of an organism or community that the file does not name. It holds 23 reactions and 9 genes.

- H2O + D-fructose-1,6-bisphosphate → Phosphate + D-fructose-6-phosphate in the cytosol. D-Fructose-1,6-bisphosphate 1-phosphohydrolase (EC 3.1.3.11), no gene assigned.
- D-fructose-6-phosphate + Glyceraldehyde3-phosphate ⇌ D-Xylulose5-phosphate + D-Erythrose4-phosphate in the cytosol. D-Fructose 6-phosphate:D-glyceraldehyde-3-phosphate glycolaldehyde transferase (EC 2.2.1.1), encoded by NC_004567.2_3158579_3156606 or NC_004567.2_984614_986557 or NC_004567.2_2805879_2803942.
- D-Ribulose5-phosphate ⇌ D-Xylulose5-phosphate in the cytosol. D-Ribulose-5-phosphate 3-epimerase (EC 5.1.3.1), encoded by NC_004567.2_1476334_1476969.
- Glyceraldehyde3-phosphate + Sedoheptulose7-phosphate ⇌ ribose-5-phosphate + D-Xylulose5-phosphate in the cytosol. Sedoheptulose-7-phosphate:D-glyceraldehyde-3-phosphate glycolaldehyde transferase (EC 2.2.1.1), encoded by NC_004567.2_3158579_3156606 or NC_004567.2_984614_986557 or NC_004567.2_2805879_2803942.
- ribose-5-phosphate ⇌ D-Ribulose5-phosphate in the cytosol. D-ribose-5-phosphate aldose-ketose-isomerase (EC 5.3.1.6), encoded by NC_004567.2_574771_574112.
- alpha-D-Ribose 5-phosphate ⇌ D-Ribulose5-phosphate in the cytosol. D-ribose-5-phosphate aldose-ketose-isomerase (EC 5.3.1.6), encoded by NC_004567.2_574771_574112.
- ribose-5-phosphate + Aminofructose 6-phosphate ⇌ Sedoheptulose7-phosphate + Iminoerythrose 4-phosphate in the cytosol. sedoheptulose-7-phosphate:D-glyceraldehyde-3-phosphate glycolaldehydetransferase (EC 2.2.1.1), encoded by NC_004567.2_3158579_3156606 or NC_004567.2_984614_986557 or NC_004567.2_2805879_2803942.
- TPP + Sedoheptulose7-phosphate ⇌ ribose-5-phosphate + 2-(1,2-Dihydroxyethyl)-TPP in the cytosol. D-Sedoheptulose-7-phosphate:thiamin diphosphate glycolaldehydetransferase (EC 2.2.1.1), encoded by NC_004567.2_3158579_3156606 or NC_004567.2_984614_986557 or NC_004567.2_2805879_2803942.
- TPP + D-Xylulose5-phosphate ⇌ Glyceraldehyde3-phosphate + 2-(1,2-Dihydroxyethyl)-TPP in the cytosol. D-xylulose-5-phosphate:thiamin diphosphate glycolaldehydetransferase (EC 2.2.1.1), encoded by NC_004567.2_3158579_3156606 or NC_004567.2_984614_986557 or NC_004567.2_2805879_2803942.
- Glyceraldehyde3-phosphate ⇌ Glycerone-phosphate in the cytosol. D-glyceraldehyde-3-phosphate aldose-ketose-isomerase (EC 5.3.1.1), encoded by NC_004567.2_727350_728090.
- D-fructose-1,6-bisphosphate ⇌ Glycerone-phosphate + Glyceraldehyde3-phosphate in the cytosol. D-fructose-1,6-bisphosphate D-glyceraldehyde-3-phosphate-lyase (glycerone-phosphate-forming) (EC 4.1.2.13, 4.1.2.7), encoded by NC_004567.2_301990_302832.
- Sedoheptulose 1,7-bisphosphate ⇌ Glycerone-phosphate + D-Erythrose4-phosphate in the cytosol. Sedoheptulose 1,7-bisphosphate D-glyceraldehyde-3-phosphate-lyase (EC 4.1.2.13, 4.1.2.7), encoded by NC_004567.2_301990_302832.
- D-fructose-1-phosphate ⇌ Glycerone-phosphate + D-Glyceraldehyde in the cytosol. D-Fructose 1-phosphate D-glyceraldehyde-3-phosphate-lyase (EC 4.1.2.13, 4.1.2.7), encoded by NC_004567.2_301990_302832.
- 1,6-di-O-phosphonato-beta-D-fructofuranose ⇌ Glycerone-phosphate + Glyceraldehyde3-phosphate in the cytosol. beta-D-fructose-1,6-bisphosphate D-glyceraldehyde-3-phosphate-lyase (glycerone-phosphate-forming) (EC 4.1.2.13, 4.1.2.7), encoded by NC_004567.2_301990_302832.
- Glyceraldehyde3-phosphate + Sedoheptulose7-phosphate ⇌ D-Xylulose5-phosphate + alpha-D-Ribose 5-phosphate in the cytosol. Sedoheptulose-7-phosphate:D-glyceraldehyde-3-phosphate glycolaldehyde transferase (EC 2.2.1.1), encoded by NC_004567.2_3158579_3156606 or NC_004567.2_984614_986557 or NC_004567.2_2805879_2803942.
- Glyceraldehyde3-phosphate + 6-O-phosphonato-beta-D-fructofuranose ⇌ D-Xylulose5-phosphate + D-Erythrose4-phosphate in the cytosol. beta-D-Fructose 6-phosphate:D-glyceraldehyde-3-phosphate glycolaldehyde transferase (EC 2.2.1.1), encoded by NC_004567.2_3158579_3156606 or NC_004567.2_984614_986557 or NC_004567.2_2805879_2803942.
- Aminofructose 6-phosphate + alpha-D-Ribose 5-phosphate ⇌ Sedoheptulose7-phosphate + Iminoerythrose 4-phosphate in the cytosol. sedoheptulose-7-phosphate:D-glyceraldehyde-3-phosphate glycolaldehydetransferase (EC 2.2.1.1), encoded by NC_004567.2_3158579_3156606 or NC_004567.2_984614_986557 or NC_004567.2_2805879_2803942.
- TPP + Sedoheptulose7-phosphate ⇌ 2-(1,2-Dihydroxyethyl)-TPP + alpha-D-Ribose 5-phosphate in the cytosol. D-Sedoheptulose-7-phosphate:thiamin diphosphate glycolaldehydetransferase (EC 2.2.1.1), encoded by NC_004567.2_3158579_3156606 or NC_004567.2_984614_986557 or NC_004567.2_2805879_2803942.
- ATP + 3-Phosphoglycerate ⇌ ADP + 1,3-Bisphospho-D-glycerate in the cytosol. ATP:3-phospho-D-glycerate 1-phosphotransferase (EC 2.7.2.3), encoded by NC_004567.2_726136_727320.
- H+ + NADPH + 1,3-Bisphospho-D-glycerate → Phosphate + NADP + Glyceraldehyde3-phosphate in the cytosol. D-Glyceraldehyde-3-phosphate:NADP+ oxidoreductase(phosphorylating) (EC 1.2.1.13), encoded by NC_004567.2_724978_725997.
- H2O + 1,6-di-O-phosphonato-beta-D-fructofuranose → Phosphate + 6-O-phosphonato-beta-D-fructofuranose in the cytosol. beta-D-Fructose 1,6-bisphosphate 1-phosphohydrolase (EC 3.1.3.11), no gene assigned.
- H2O + 1,6-di-O-phosphonato-beta-D-fructofuranose → Phosphate + D-fructose-6-phosphate in the cytosol. Fructose-bisphosphatase (EC 3.1.3.11), no gene assigned.
- L-ribulose-5-phosphate ⇌ L-Xylulose 5-phosphate in the cytosol. Ribulose Phosphate 3 Epimerase (EC 5.1.3.1), encoded by NC_004567.2_1476334_1476969.

Genes: NC_004567.2_727350_728090, NC_004567.2_574771_574112, NC_004567.2_724978_725997, NC_004567.2_3158579_3156606, NC_004567.2_984614_986557, NC_004567.2_2805879_2803942, NC_004567.2_301990_302832, NC_004567.2_726136_727320, NC_004567.2_1476334_1476969